NP_bin_56_pep (JianfengLiu1/Biohydrogen_GEMs_iMeta): Amino acids and related molecules
Organism: an organism or community that the file does not name
5 reactions and 5 genes.
The model file names no subsystems; reactions are grouped by the subsystem or pathway that their identifiers have in BiGG, VMH, KEGG or MetaCyc, so a group may be only a fragment of its pathway.

1. D alanyl aminopeptidase, EC 3.4.13.22
   D-Alanyl-D-alanine + H2O -> 2 D-Alanine  (extracellular space)
   Genes: NP_bin_56_GM001607
   Rhea 20661, 20662; KEGG R07651; MetaNetX MNXR95675

2. Imidazoleglycerol phosphate dehydratase, EC 4.2.1.19
   D-erythro-1-(Imidazol-4-yl)glycerol 3-phosphate -> H2O + 3-(Imidazol-4-yl)-2-oxopropyl phosphate  (cytosol)
   Genes: NP_bin_56_GM000127
   Rhea 11040, 11041; KEGG R03457; MetaNetX MNXR100813

3. Ornithine transacetylase, EC 2.3.1.35
   N2-Acetyl-L-ornithine + L-Glutamate <-> N-Acetyl-L-glutamate + L Ornithine  (cytosol)
   Genes: NP_bin_56_GM001771
   Rhea 15349, 15350; KEGG R02282; MetaNetX MNXR102221

4. Ornithine carbamoyltransferase, EC 2.1.3.3
   Carbamoyl phosphate + L Ornithine <-> L-Citrulline + H+ + Phosphate  (cytosol)
   Genes: NP_bin_56_GM001576
   Rhea 19513, 19514; KEGG R01398; MetaNetX MNXR102137

5. 2 keto 4 methylthiobutyrate transamination
   2-keto-4-methylthiobutyrate + L-Aspartate -> L-Methionine + Oxaloacetate  (cytosol)
   Genes: NP_bin_56_GM000597
   MetaNetX MNXR105129